Riboflavin metabolism in an organism or community that the file does not name
Subsystem of NP_bin_1_pep (JianfengLiu1/Biohydrogen_GEMs_iMeta), a genome-scale metabolic model of an organism or community that the file does not name. It holds 4 reactions and 1 gene.
The model file names no subsystems; reactions are grouped by the subsystem or pathway that their identifiers have in BiGG, VMH, KEGG or MetaCyc, so a group may be only a fragment of its pathway.

1. Acid phosphatase (FMN), EC 3.1.3.102, 3.1.3.2
   FMN C17H19N4O9P + H2O → Phosphate + Riboflavin C17H20N4O6  (cytosol)
   Genes: NP_bin_1_GM000899

2. GTP cyclohydrolase II
   GTP + 3 H2O → 2 5 Diamino 6 hydroxy 4 5 phosphoribosylamino pyrimidine + Formate + 2 H+ + Diphosphate  (cytosol)

3. 2 5 diamino 6 ribosylamino 4 3H  pyrimidinone 5  phosphate reductase  nadph
   2 5 Diamino 6 hydroxy 4 5 phosphoribosylamino pyrimidine + H+ + Nicotinamide adenine dinucleotide phosphate - reduced → 2 5 diamino 6 ribitylamino 4 3H pyrimidinone 5 phosphate + Nicotinamide adenine dinucleotide phosphate  (cytosol)

4. 2 5 diamino 6 ribitylamino 4 3H  pyrimidinone 5  phosphate deaminase
   2 5 diamino 6 ribitylamino 4 3H pyrimidinone 5 phosphate + H2O + H+ → 5-Amino-6-(5'-phosphoribitylamino)uracil + Ammonium  (cytosol)